Terpenoid backbone biosynthesis - Bacillus amyloliquefaciens LFB112
KEGG pathway bamf00900
Organism: Bacillus amyloliquefaciens LFB112 (Prokaryotes > Bacteria > Bacilli > Bacillus)
Projected from a reference pathway through KEGG orthologs, so not all of it need apply to this organism.
Class: Metabolism > Metabolism of terpenoids and polyketides

Terpenoids, also known as isoprenoids, are a large class of natural products consisting of isoprene (C5) units. There are two biosynthetic pathways, the mevalonate pathway and the non-mevalonate pathway or the MEP/DOXP pathway, for the terpenoid building blocks: isopentenyl diphosphate (IPP) and dimethylallyl diphosphate (DMAPP). The action of prenyltransferases then generates higher-order building blocks: geranyl diphosphate (GPP), farsenyl diphosphate (FPP), and geranylgeranyl diphosphate (GGPP), which are the precursors of monoterpenoids (C10), sesquiterpenoids (C15), and diterpenoids (C20), respectively. Condensation of these building blocks gives rise to the precursors of sterols (C30) and carotenoids (C40). The MEP/DOXP pathway is absent in higher animals and fungi, but in green plants the MEP/DOXP and mevalonate pathways co-exist in separate cellular compartments. The MEP/DOXP pathway, operating in the plastids, is responsible for the formation of essential oil monoterpenes and linalyl acetate, some sesquiterpenes, diterpenes, and carotenoids and phytol. The mevalonate pathway, operating in the cytosol, gives rise to triterpenes, sterols, and most sesquiterpenes.

[C5 isoprenoid biosynthesis, non-mevalonate pathway (module M00096, complete in this genome)]
(1) D-Glyceraldehyde 3-phosphate + Pyruvate <=> 1-Deoxy-D-xylulose 5-phosphate. Pyruvate + D-Glyceraldehyde 3-phosphate <=> 1-Deoxy-D-xylulose 5-phosphate + CO2 (R05636, EC 2.2.1.7). Catalysed by 1-deoxy-D-xylulose-5-phosphate synthase: U722_12315.
(2) 1-Deoxy-D-xylulose 5-phosphate => 2-C-Methyl-D-erythritol 4-phosphate. 2-C-Methyl-D-erythritol 4-phosphate + NADP+ <=> 1-Deoxy-D-xylulose 5-phosphate + NADPH + H+ (R05688, EC 1.1.1.267). Catalysed by 1-deoxy-D-xylulose-5-phosphate reductoisomerase: U722_08675.
(3) 2-C-Methyl-D-erythritol 4-phosphate => 4-(Cytidine 5'-diphospho)-2-C-methyl-D-erythritol. 2-C-Methyl-D-erythritol 4-phosphate + CTP <=> 4-(Cytidine 5'-diphospho)-2-C-methyl-D-erythritol + Diphosphate (R05633, EC 2.7.7.60). Catalysed by 2-C-methyl-D-erythritol 4-phosphate cytidylyltransferase: U722_00585.
(4) 4-(Cytidine 5'-diphospho)-2-C-methyl-D-erythritol => 2-Phospho-4-(cytidine 5'-diphospho)-2-C-methyl-D-erythritol. 4-(Cytidine 5'-diphospho)-2-C-methyl-D-erythritol + ATP <=> 2-Phospho-4-(cytidine 5'-diphospho)-2-C-methyl-D-erythritol + ADP (R05634, EC 2.7.1.148). Catalysed by 4-diphosphocytidyl-2-C-methyl-D-erythritol kinase: ipk (U722_00300).
(5) 2-Phospho-4-(cytidine 5'-diphospho)-2-C-methyl-D-erythritol => 2-C-Methyl-D-erythritol 2,4-cyclodiphosphate. 2-Phospho-4-(cytidine 5'-diphospho)-2-C-methyl-D-erythritol <=> 2-C-Methyl-D-erythritol 2,4-cyclodiphosphate + CMP (R05637, EC 4.6.1.12). Catalysed by 2-C-methyl-D-erythritol 2,4-cyclodiphosphate synthase: ispF (U722_00590).
(6) 2-C-Methyl-D-erythritol 2,4-cyclodiphosphate => 1-Hydroxy-2-methyl-2-butenyl 4-diphosphate. 2-C-Methyl-D-erythritol 2,4-cyclodiphosphate + 2 Reduced ferredoxin <=> 1-Hydroxy-2-methyl-2-butenyl 4-diphosphate + H2O + 2 Oxidized ferredoxin (R08689, EC 1.17.7.1). Catalysed by (E)-4-hydroxy-3-methylbut-2-enyl-diphosphate synthase: U722_12700. Alternatively: 1-Hydroxy-2-methyl-2-butenyl 4-diphosphate + H2O + Oxidized flavodoxin <=> 2-C-Methyl-D-erythritol 2,4-cyclodiphosphate + Reduced flavodoxin (R10859, EC 1.17.7.3). Catalysed by (E)-4-hydroxy-3-methylbut-2-enyl-diphosphate synthase: U722_12700.
(7) 1-Hydroxy-2-methyl-2-butenyl 4-diphosphate => Isopentenyl diphosphate. 1-Hydroxy-2-methyl-2-butenyl 4-diphosphate + 2 Reduced ferredoxin + 2 H+ <=> Isopentenyl diphosphate + 2 Oxidized ferredoxin + H2O (R05884, EC 1.17.7.4). Catalysed by 4-hydroxy-3-methylbut-2-en-1-yl diphosphate reductase: U722_12745.
(8) Isopentenyl diphosphate <=> Dimethylallyl diphosphate (R01123, EC 5.3.3.2). Catalysed by isopentenyl-diphosphate Delta-isomerase: U722_11475.

[C10-C20 isoprenoid biosynthesis, bacteria (module M00364, complete in this genome)]
(1) Dimethylallyl diphosphate + Isopentenyl diphosphate => Geranyl diphosphate. Dimethylallyl diphosphate + Isopentenyl diphosphate <=> Diphosphate + Geranyl diphosphate (R01658, EC 2.5.1.1). Catalysed by geranylgeranyl diphosphate synthase, type II: U722_12320.
(2) Geranyl diphosphate + Isopentenyl diphosphate => trans,trans-Farnesyl diphosphate. Geranyl diphosphate + Isopentenyl diphosphate <=> Diphosphate + trans,trans-Farnesyl diphosphate (R02003, EC 2.5.1.10). Catalysed by geranylgeranyl diphosphate synthase, type II: U722_12320.
(3) trans,trans-Farnesyl diphosphate + Isopentenyl diphosphate => Geranylgeranyl diphosphate. trans,trans-Farnesyl diphosphate + Isopentenyl diphosphate <=> Diphosphate + Geranylgeranyl diphosphate (R02061, EC 2.5.1.29). Catalysed by geranylgeranyl diphosphate synthase, type II: U722_12320.

[Further reactions]
  Acetyl-CoA <=> Acetoacetyl-CoA. 2 Acetyl-CoA <=> CoA + Acetoacetyl-CoA (R00238, EC 2.3.1.9). Catalysed by acetyl-CoA C-acetyltransferase: U722_05350, U722_12225.
  trans-Anhydromevalonate 5-phosphate => Isopentenyl phosphate. trans-Anhydromevalonate 5-phosphate <=> Isopentenyl phosphate + CO2 (R12895, EC 4.1.1.126). Catalysed by flavin prenyltransferase: U722_01930.
  1-Hydroxy-2-methyl-2-butenyl 4-diphosphate => Dimethylallyl diphosphate. Dimethylallyl diphosphate + 2 Oxidized ferredoxin + H2O <=> 1-Hydroxy-2-methyl-2-butenyl 4-diphosphate + 2 Reduced ferredoxin + 2 H+ (R08210, EC 1.17.7.4). Catalysed by 4-hydroxy-3-methylbut-2-en-1-yl diphosphate reductase: U722_12745.
  trans,trans-Farnesyl diphosphate => di-trans,poly-cis-Undecaprenyl diphosphate. trans,trans-Farnesyl diphosphate + 8 Isopentenyl diphosphate <=> di-trans,poly-cis-Undecaprenyl diphosphate + 8 Diphosphate (R06447, EC 2.5.1.31). Catalysed by undecaprenyl diphosphate synthase: U722_08665.
  trans,trans-Farnesyl diphosphate => all-trans-Heptaprenyl diphosphate. trans,trans-Farnesyl diphosphate + 4 Isopentenyl diphosphate <=> all-trans-Heptaprenyl diphosphate + 4 Diphosphate (R09247, EC 2.5.1.30). Catalysed by heptaprenyl diphosphate synthase component 1: U722_11415; heptaprenyl diphosphate synthase component 2: U722_11405.

[Compounds on the reference map, across all species]
Pyruvate; Acetyl-CoA; D-Glyceraldehyde 3-phosphate; Isopentenyl diphosphate; Dimethylallyl diphosphate; Acetoacetyl-CoA; Geranyl diphosphate; Geranylgeranyl diphosphate; (S)-3-Hydroxy-3-methylglutaryl-CoA; (R)-Mevalonate; trans,trans-Farnesyl diphosphate; (R)-5-Phosphomevalonate; (2E,6E)-Farnesol; (R)-5-Diphosphomevalonate; all-trans-Hexaprenyl diphosphate; cis-1,4-Polyisoprene; 2-trans,6-trans-Farnesal; all-trans-Nonaprenyl diphosphate; all-trans-Octaprenyl diphosphate; all-trans-Heptaprenyl diphosphate; Protein C-terminal S-farnesyl-L-cysteine; di-trans,poly-cis-Undecaprenyl diphosphate; Protein C-terminal S-farnesyl-L-cysteine methyl ester; Phytyl diphosphate; ditrans,polycis-Polyprenyl diphosphate; Polyprenol; 2-C-Methyl-D-erythritol 4-phosphate; 4-(Cytidine 5'-diphospho)-2-C-methyl-D-erythritol; 2-Phospho-4-(cytidine 5'-diphospho)-2-C-methyl-D-erythritol; 1-Deoxy-D-xylulose 5-phosphate; 2-C-Methyl-D-erythritol 2,4-cyclodiphosphate; 1-Hydroxy-2-methyl-2-butenyl 4-diphosphate; Isoprene; 2-cis,6-trans-Farnesyl diphosphate; all-trans-Decaprenyl diphosphate; trans,octacis-Decaprenyl diphosphate; Farnesylcysteine; 2-cis,6-cis-Farnesyl diphosphate; tritrans,heptacis-Undecaprenyl diphosphate; trans,polycis-Polyprenyl diphosphate; S-Farnesyl protein; trans,trans-Farnesyl phosphate; Isopentenyl phosphate; (R)-Mevalonate 3-phosphate; (R)-Mevalonate 3,5-bisphosphate; trans-Anhydromevalonate 5-phosphate

[Modules complete in this genome]
  C10-C20 isoprenoid biosynthesis, bacteria (M00364)
  C5 isoprenoid biosynthesis, non-mevalonate pathway (M00096)

[Related pathways]
  Glycolysis / Gluconeogenesis; Ubiquinone and other terpenoid-quinone biosynthesis; Cysteine and methionine metabolism; Carotenoid biosynthesis
